One subsystem of lane122s000539_shovill (franciscozorrilla/soil_auxo), a genome-scale metabolic model of an organism or community that the file does not name: 4 reactions and 4 genes.
The model file names no subsystems; reactions are grouped by the subsystem or pathway that their identifiers have in BiGG, VMH, KEGG or MetaCyc, so a group may be only a fragment of its pathway.

reaction | equation | compartment | EC | gene rule | PMID
2-dehydro-3-deoxy-phosphogluconate aldolase | 4 Hydroxy 2 oxoglutarate ⇌ Glyoxylate + Pyruvate | cytosol | 4.1.3.16, 4.1.3.42 | contig00005_187 | -
Glyoxylate oxidase | Glyoxylate + H2O + NAD+ → 2 H+ + NADH + Oxalate | cytosol | - | contig00024_22 | -
Glycolate oxidase | Glycolate + O2 → Glyoxylate + Hydrogen peroxide | cytosol | 1.1.3.15 | contig00001_324 | -
Glycine oxidase | Glycine + H2O + O2 → Glyoxylate + Hydrogen peroxide + Ammonium | cytosol | 1.4.3.19, 1.4.3.3 | contig00006_165 | -

Subsystem: Glyoxylate and dicarboxylate metabolism